iIS312 (mtefagh/sparseQFCA.jl): Glutamate metabolism
Organism: an organism or community that the file does not name
4 reactions and 3 genes.
The model file names no subsystems; reactions are grouped by the subsystem or pathway that their identifiers have in BiGG, VMH, KEGG or MetaCyc, so a group may be only a fragment of its pathway.

1. Glutamine synthetase, EC 6.3.1.2
   ATP C10H12N5O13P3 + L-Glutamate + Ammonium -> ADP C10H12N5O10P2 + L-Glutamine + H+ + Phosphate  (cytosol)
   Genes: TCDM_13663

2. 1 pyrroline 5 carboxylate dehydrogenase  mitochondrial, EC 1.2.1.88, 1.5.1.12
   1-Pyrroline-5-carboxylate + 2 H2O + NAD+ -> L-Glutamate + H+ + NADH  (mitochondrion)
   Genes: TCDM_09940

3. Glutamate dehydrogenase, mitochondria, EC 1.4.1.2, 1.4.1.3, 1.4.1.4
   L-Glutamate + H2O + NAD+ <-> 2-Oxoglutarate + H+ + NADH + Ammonium  (mitochondrion)
   Genes: TCDM_03103

4. Glutamate dehydrogenase  NAD, EC 1.4.1.2, 1.4.1.3, 1.4.1.4
   L-Glutamate + H2O + NAD+ <-> 2-Oxoglutarate + H+ + NADH + Ammonium  (cytosol)
   Genes: TCDM_03103

Genes: TCDM_13663, TCDM_09940, TCDM_03103